Pathway: Purine metabolism - Lysinibacillus sp. PLM2
KEGG pathway lyp00230
Organism: Lysinibacillus sp. PLM2 (Prokaryotes > Bacteria > Bacilli > Lysinibacillus)
Derived from the reference map by orthology, which does not show that the pathway is active here.
Class: Metabolism > Nucleotide metabolism

## De novo purine biosynthesis, PRPP + glutamine => IMP (module M00048, complete in this genome)
1) 5-Phospho-alpha-D-ribose 1-diphosphate + L-Glutamine => 5-Phosphoribosylamine. 5-Phosphoribosylamine + Diphosphate + L-Glutamate <=> L-Glutamine + 5-Phospho-alpha-D-ribose 1-diphosphate + H2O (R01072, EC 2.4.2.14). Catalysed by amidophosphoribosyltransferase: purF (MTP04_34080).
2) 5-Phosphoribosylamine => 5'-Phosphoribosylglycinamide. ATP + 5-Phosphoribosylamine + Glycine <=> ADP + Orthophosphate + 5'-Phosphoribosylglycinamide (R04144, EC 6.3.4.13). Catalysed by phosphoribosylamine---glycine ligase: purD (MTP04_34040).
3) 5'-Phosphoribosylglycinamide => 5'-Phosphoribosyl-N-formylglycinamide. 10-Formyltetrahydrofolate + 5'-Phosphoribosylglycinamide <=> Tetrahydrofolate + 5'-Phosphoribosyl-N-formylglycinamide (R04325, EC 2.1.2.2). Catalysed by phosphoribosylglycinamide formyltransferase 1: purN (MTP04_34060).
4) 5'-Phosphoribosyl-N-formylglycinamide => 2-(Formamido)-N1-(5'-phosphoribosyl)acetamidine. ATP + 5'-Phosphoribosyl-N-formylglycinamide + L-Glutamine + H2O <=> ADP + Orthophosphate + 2-(Formamido)-N1-(5'-phosphoribosyl)acetamidine + L-Glutamate (R04463, EC 6.3.5.3). Catalysed by phosphoribosylformylglycinamidine synthase subunit PurS: purS (MTP04_34110); phosphoribosylformylglycinamidine synthase subunit PurQ / glutaminase: purQ (MTP04_34100); phosphoribosylformylglycinamidine synthase subunit PurL: purL (MTP04_34090).
5) 2-(Formamido)-N1-(5'-phosphoribosyl)acetamidine => Aminoimidazole ribotide. ATP + 2-(Formamido)-N1-(5'-phosphoribosyl)acetamidine <=> ADP + Orthophosphate + Aminoimidazole ribotide (R04208, EC 6.3.3.1). Catalysed by phosphoribosylformylglycinamidine cyclo-ligase: purM (MTP04_34070).
6) Aminoimidazole ribotide => 5-Carboxyamino-1-(5-phospho-D-ribosyl)imidazole. ATP + Aminoimidazole ribotide + HCO3- <=> ADP + Orthophosphate + 5-Carboxyamino-1-(5-phospho-D-ribosyl)imidazole (R07404, EC 6.3.4.18). Catalysed by 5-(carboxyamino)imidazole ribonucleotide synthase: purK (MTP04_34140).
7) 5-Carboxyamino-1-(5-phospho-D-ribosyl)imidazole <=> 1-(5-Phospho-D-ribosyl)-5-amino-4-imidazolecarboxylate (R07405, EC 5.4.99.18). Catalysed by 5-(carboxyamino)imidazole ribonucleotide mutase: purE (MTP04_34150).
8) 1-(5-Phospho-D-ribosyl)-5-amino-4-imidazolecarboxylate <=> 1-(5'-Phosphoribosyl)-5-amino-4-(N-succinocarboxamide)-imidazole. ATP + 1-(5-Phospho-D-ribosyl)-5-amino-4-imidazolecarboxylate + L-Aspartate <=> ADP + Orthophosphate + 1-(5'-Phosphoribosyl)-5-amino-4-(N-succinocarboxamide)-imidazole (R04591, EC 6.3.2.6). Catalysed by phosphoribosylaminoimidazole-succinocarboxamide synthase: purC (MTP04_34120).
9) 1-(5'-Phosphoribosyl)-5-amino-4-(N-succinocarboxamide)-imidazole <=> 1-(5'-Phosphoribosyl)-5-amino-4-imidazolecarboxamide. 1-(5'-Phosphoribosyl)-5-amino-4-(N-succinocarboxamide)-imidazole <=> Fumarate + 1-(5'-Phosphoribosyl)-5-amino-4-imidazolecarboxamide (R04559, EC 4.3.2.2). Catalysed by adenylosuccinate lyase: MTP04_01470, purB (MTP04_34130).
10) 1-(5'-Phosphoribosyl)-5-amino-4-imidazolecarboxamide => 1-(5'-Phosphoribosyl)-5-formamido-4-imidazolecarboxamide. 10-Formyltetrahydrofolate + 1-(5'-Phosphoribosyl)-5-amino-4-imidazolecarboxamide <=> Tetrahydrofolate + 1-(5'-Phosphoribosyl)-5-formamido-4-imidazolecarboxamide (R04560, EC 2.1.2.3). Catalysed by phosphoribosylaminoimidazolecarboxamide formyltransferase / IMP cyclohydrolase: purH (MTP04_34050).
11) 1-(5'-Phosphoribosyl)-5-formamido-4-imidazolecarboxamide <=> IMP. IMP + H2O <=> 1-(5'-Phosphoribosyl)-5-formamido-4-imidazolecarboxamide (R01127, EC 3.5.4.10). Catalysed by phosphoribosylaminoimidazolecarboxamide formyltransferase / IMP cyclohydrolase: purH.

## Guanine ribonucleotide biosynthesis, IMP => GDP,GTP (module M00050, complete in this genome)
1) IMP => Xanthosine 5'-phosphate. IMP + NAD+ + H2O <=> Xanthosine 5'-phosphate + NADH + H+ (R01130, EC 1.1.1.205). Catalysed by IMP dehydrogenase: guaB (MTP04_00080).
2) Xanthosine 5'-phosphate => GMP. ATP + Xanthosine 5'-phosphate + Ammonia <=> AMP + Diphosphate + GMP (R01230, EC 6.3.5.2). Catalysed by GMP synthase (glutamine-hydrolysing): guaA (MTP04_34490). Alternatively: ATP + Xanthosine 5'-phosphate + L-Glutamine + H2O <=> AMP + Diphosphate + GMP + L-Glutamate (R01231, EC 6.3.5.2). Catalysed by GMP synthase (glutamine-hydrolysing): guaA.
3) GMP <=> GDP. ATP + GMP <=> ADP + GDP (R00332, EC 2.7.4.8). Catalysed by guanylate kinase: gmk (MTP04_12160).
4) GDP <=> GTP. ATP + GDP <=> ADP + GTP (R00330, EC 2.7.4.6). Catalysed by nucleoside-diphosphate kinase: ndk (MTP04_15190).

## Adenine ribonucleotide biosynthesis, IMP => ADP,ATP (module M00049, complete in this genome)
1) IMP => N6-(1,2-Dicarboxyethyl)-AMP. GTP + IMP + L-Aspartate <=> GDP + Orthophosphate + N6-(1,2-Dicarboxyethyl)-AMP (R01135, EC 6.3.4.4). Catalysed by adenylosuccinate synthase: purA (MTP04_39160).
2) N6-(1,2-Dicarboxyethyl)-AMP => AMP. N6-(1,2-Dicarboxyethyl)-AMP <=> Fumarate + AMP (R01083, EC 4.3.2.2). Catalysed by adenylosuccinate lyase: MTP04_01470, purB.
3) AMP <=> ADP. ATP + AMP <=> 2 ADP (R00127, EC 2.7.4.3). Catalysed by adenylate kinase: adk (MTP04_37710).
4) ADP <=> ATP. ATP + NDP <=> ADP + Nucleoside triphosphate (R00331, EC 2.7.4.6). Catalysed by nucleoside-diphosphate kinase: ndk.

## Deoxyribonucleotide biosynthesis, ADP/GDP/CDP/UDP => dATP/dGTP/dCTP/dUTP (module M00053, complete in this genome)
1) ADP => dADP. dADP + Thioredoxin disulfide + H2O <=> Thioredoxin + ADP (R02017, EC 1.17.4.1). Catalysed by ribonucleoside-diphosphate reductase alpha chain: nrdE (MTP04_05920), MTP04_22100; ribonucleoside-diphosphate reductase beta chain: MTP04_05930.
2) dADP <=> dATP. ATP + dADP <=> ADP + dATP (R01137, EC 2.7.4.6). Catalysed by nucleoside-diphosphate kinase: ndk.
3) New starting compound: GDP => dGDP. dGDP + Thioredoxin disulfide + H2O <=> GDP + Thioredoxin (R02019, EC 1.17.4.1). Catalysed by ribonucleoside-diphosphate reductase alpha chain: nrdE, MTP04_22100; ribonucleoside-diphosphate reductase beta chain: MTP04_05930.
4) dGDP <=> dGTP. ATP + dGDP <=> ADP + dGTP (R01857, EC 2.7.4.6). Catalysed by nucleoside-diphosphate kinase: ndk.
5) New starting compound: CDP => dCDP. dCDP + Thioredoxin disulfide + H2O <=> Thioredoxin + CDP (R02024, EC 1.17.4.1). Catalysed by ribonucleoside-diphosphate reductase alpha chain: nrdE, MTP04_22100; ribonucleoside-diphosphate reductase beta chain: MTP04_05930.
6) dCDP => dCTP. ATP + dCDP <=> ADP + dCTP (R02326, EC 2.7.4.6). Catalysed by nucleoside-diphosphate kinase: ndk.
7) New starting compound: UDP => dUDP. dUDP + Thioredoxin disulfide + H2O <=> Thioredoxin + UDP (R02018, EC 1.17.4.1). Catalysed by ribonucleoside-diphosphate reductase alpha chain: nrdE, MTP04_22100; ribonucleoside-diphosphate reductase beta chain: MTP04_05930.
8) dUDP => dUTP. ATP + dUDP <=> ADP + dUTP (R02331, EC 2.7.4.6). Catalysed by nucleoside-diphosphate kinase: ndk.

## Purine degradation, xanthine => urea (module M00546, partly present)
1) Xanthine => Urate. Xanthine + NAD+ + H2O <=> Urate + NADH + H+ (R02103, EC 1.17.1.4). Catalysed by xanthine dehydrogenase molybdenum-binding subunit: pucA (MTP04_16640), pucC (MTP04_16750), pucD (MTP04_16760), pucE (MTP04_16770).
2) Urate => 5-Hydroxyisourate. Urate + NADH + H+ + Oxygen <=> 5-Hydroxyisourate + NAD+ + H2O (R09514, EC 1.14.13.113). Catalysed by FAD-dependent urate hydroxylase: hpyO (MTP04_03650).
3) 5-Hydroxyisourate => 5-Hydroxy-2-oxo-4-ureido-2,5-dihydro-1H-imidazole-5-carboxylate. 5-Hydroxyisourate + H2O <=> 5-Hydroxy-2-oxo-4-ureido-2,5-dihydro-1H-imidazole-5-carboxylate (R06601, EC 3.5.2.17). Catalysed by 5-hydroxyisourate hydrolase: MTP04_03660.
4) 5-Hydroxy-2-oxo-4-ureido-2,5-dihydro-1H-imidazole-5-carboxylate => (S)-Allantoin. 5-Hydroxy-2-oxo-4-ureido-2,5-dihydro-1H-imidazole-5-carboxylate <=> (S)-Allantoin + CO2 (R06604, EC 4.1.1.97). Catalysed by 2-oxo-4-hydroxy-4-carboxy-5-ureidoimidazoline decarboxylase: MTP04_03670.
5) (S)-Allantoin <=> Allantoate. (S)-Allantoin + H2O <=> Allantoate (R02425, EC 3.5.2.5). Catalysed by allantoinase: allB (MTP04_03710).
6) Allantoate <=> Urea. Reaction R02422. No gene is listed for this step.

## Adenine ribonucleotide degradation, AMP => Urate (module M00958, partly present)
1) AMP => IMP. Reaction R00181. No gene is listed for this step.
2) IMP => Inosine. Reaction R01126. No gene is listed for this step.
3) From the substrate of step 1: AMP => Adenosine. Reaction R00183. No gene is listed for this step.
4) Adenosine => Inosine. Adenosine + H2O <=> Inosine + Ammonia (R01560, EC 3.5.4.4). Catalysed by purine-nucleoside/S-methyl-5'-thioadenosine phosphorylase / adenosine deaminase: ylmD (MTP04_38470).
5) Inosine <=> Hypoxanthine. Inosine + Orthophosphate <=> Hypoxanthine + alpha-D-Ribose 1-phosphate (R01863, EC 2.4.2.1). Catalysed by purine-nucleoside phosphorylase: deoD (MTP04_17010); purine-nucleoside/S-methyl-5'-thioadenosine phosphorylase / adenosine deaminase: ylmD.
6) Hypoxanthine => Xanthine. Hypoxanthine + NAD+ + H2O <=> Xanthine + NADH + H+ (R01768, EC 1.17.1.4). Catalysed by xanthine dehydrogenase molybdenum-binding subunit: pucA, pucC, pucD, pucE.
7) Xanthine => Urate. Reaction R02103 (pucA, pucC, pucD, pucE), as in step 1 of module M00546.

## Guanine ribonucleotide degradation, GMP => Urate (module M00959, partly present)
1) GMP => Guanosine. Reaction R01227. No gene is listed for this step.
2) Guanosine <=> Guanine. Guanosine + Orthophosphate <=> Guanine + alpha-D-Ribose 1-phosphate (R02147, EC 2.4.2.1). Catalysed by purine-nucleoside phosphorylase: deoD; purine-nucleoside/S-methyl-5'-thioadenosine phosphorylase / adenosine deaminase: ylmD.
3) Guanine => Xanthine. Guanine + H2O <=> Xanthine + Ammonia (R01676, EC 3.5.4.3). Catalysed by guanine deaminase: MTP04_34780.
4) Xanthine => Urate. Reaction R02103 (pucA, pucC, pucD, pucE), as in step 1 of module M00546.

## Further reactions
D-Ribose 5-phosphate => 5-Phospho-alpha-D-ribose 1-diphosphate. ATP + D-Ribose 5-phosphate <=> AMP + 5-Phospho-alpha-D-ribose 1-diphosphate (R01049, EC 2.7.6.1). Catalysed by ribose-phosphate pyrophosphokinase: prs (MTP04_00580).
1-(5'-Phosphoribosyl)-5-amino-4-imidazolecarboxamide <=> 5-Amino-4-imidazolecarboxyamide. 1-(5'-Phosphoribosyl)-5-amino-4-imidazolecarboxamide + Diphosphate <=> 5-Amino-4-imidazolecarboxyamide + 5-Phospho-alpha-D-ribose 1-diphosphate (R04378, EC 2.4.2.7). Catalysed by adenine phosphoribosyltransferase: apt (MTP04_25380).
Adenine => Hypoxanthine. Adenine + H2O <=> Hypoxanthine + Ammonia (R01244, EC 3.5.4.2). Catalysed by adenine deaminase: adeC (MTP04_00920), yerA (MTP04_34020).
Hypoxanthine => IMP. IMP + Diphosphate <=> Hypoxanthine + 5-Phospho-alpha-D-ribose 1-diphosphate (R01132, EC 2.4.2.8). Catalysed by hypoxanthine phosphoribosyltransferase: hprT (MTP04_00740).
Adenine <=> Deoxyadenosine. Deoxyadenosine + Orthophosphate <=> Adenine + 2-Deoxy-D-ribose 1-phosphate (R02557, EC 2.4.2.1). Catalysed by purine-nucleoside phosphorylase: deoD.
Deoxyadenosine => dAMP. ATP + Deoxyadenosine <=> ADP + dAMP (R02089, EC 2.7.1.76). Catalysed by deoxyadenosine/deoxycytidine kinase: dck (MTP04_00190).
dAMP <=> dADP. ATP + dAMP <=> ADP + dADP (R01547, EC 2.7.4.3). Catalysed by adenylate kinase: adk.
Deoxyinosine <=> Hypoxanthine. Deoxyinosine + Orthophosphate <=> Hypoxanthine + 2-Deoxy-D-ribose 1-phosphate (R02748, EC 2.4.2.1). Catalysed by purine-nucleoside phosphorylase: deoD.
AMP <=> Adenine. AMP + Diphosphate <=> Adenine + 5-Phospho-alpha-D-ribose 1-diphosphate (R00190, EC 2.4.2.7). Catalysed by adenine phosphoribosyltransferase: apt.
Adenosine <=> Adenine. Adenosine + Orthophosphate <=> Adenine + alpha-D-Ribose 1-phosphate (R01561, EC 2.4.2.1). Catalysed by purine-nucleoside phosphorylase: deoD; purine-nucleoside/S-methyl-5'-thioadenosine phosphorylase / adenosine deaminase: ylmD.
Xanthine => Xanthosine 5'-phosphate. Xanthosine 5'-phosphate + Diphosphate <=> Xanthine + 5-Phospho-alpha-D-ribose 1-diphosphate (R02142, EC 2.4.2.22, 2.4.2.8). Catalysed by hypoxanthine phosphoribosyltransferase: hprT; xanthine phosphoribosyltransferase: xpt (MTP04_01240).
Xanthosine <=> Xanthine. Xanthosine + Orthophosphate <=> Xanthine + alpha-D-Ribose 1-phosphate (R02297, EC 2.4.2.1). Catalysed by purine-nucleoside phosphorylase: deoD.
Allantoate => (S)-Ureidoglycine. Allantoate + H2O <=> (S)-Ureidoglycine + Ammonia + CO2 (R02423, EC 3.5.3.9). Catalysed by allantoate deiminase: pucF (MTP04_03690).
(S)-Ureidoglycine => Glycine + Oxalureate. (S)-Ureidoglycine + Glyoxylate <=> Glycine + Oxalureate (R10908, EC 2.6.1.112). Catalysed by (S)-ureidoglycine---glyoxylate transaminase: pucG (MTP04_03700).
GMP => IMP. IMP + Ammonia + NADP+ <=> GMP + NADPH + H+ (R01134, EC 1.7.1.7). Catalysed by GMP reductase: guaC (MTP04_21230).
Guanine => GMP. GMP + Diphosphate <=> Guanine + 5-Phospho-alpha-D-ribose 1-diphosphate (R01229, EC 2.4.2.22, 2.4.2.8). Catalysed by hypoxanthine phosphoribosyltransferase: hprT; xanthine phosphoribosyltransferase: xpt.
dGTP => dGMP. dGTP + H2O <=> dGMP + Diphosphate (R01855, EC 3.6.1.-). Catalysed by XTP/dITP diphosphohydrolase: MTP04_26320.
Deoxyguanosine <=> dGMP. ATP + Deoxyguanosine <=> ADP + dGMP (R01967, EC 2.7.1.113). Catalysed by deoxyguanosine kinase: MTP04_00180.
dGMP <=> dGDP. ATP + dGMP <=> ADP + dGDP (R02090, EC 2.7.4.8). Catalysed by guanylate kinase: gmk.
N6-Succino-2-amino-2'-deoxyadenylate => dZMP. N6-Succino-2-amino-2'-deoxyadenylate <=> dZMP + Fumarate (R12851, EC 4.3.2.2). Catalysed by adenylosuccinate lyase: MTP04_01470, purB.
dZMP => dZDP. dZMP + ATP <=> dZDP + ADP (R12852, EC 2.7.4.8). Catalysed by guanylate kinase: gmk.
dZDP => dZTP. dZDP + ATP <=> dZTP + ADP (R12853, EC 2.7.4.6). Catalysed by nucleoside-diphosphate kinase: ndk.
Deoxyguanosine <=> Guanine. Deoxyguanosine + Orthophosphate <=> Guanine + 2-Deoxy-D-ribose 1-phosphate (R01969, EC 2.4.2.1). Catalysed by purine-nucleoside phosphorylase: deoD.
GTP => Guanosine 3'-diphosphate 5'-triphosphate. ATP + GTP <=> AMP + Guanosine 3'-diphosphate 5'-triphosphate (R00429, EC 2.7.6.5). Catalysed by GTP diphosphokinase / guanosine-3',5'-bis(diphosphate) 3'-diphosphatase: relA (MTP04_25370); GTP pyrophosphokinase: MTP04_10290.
Guanosine 3'-diphosphate 5'-triphosphate <=> Guanosine 3',5'-bis(diphosphate). Guanosine 3'-diphosphate 5'-triphosphate + H2O <=> Guanosine 3',5'-bis(diphosphate) + Orthophosphate (R03409, EC 3.6.1.11, 3.6.1.40). Catalysed by exopolyphosphatase / guanosine-5'-triphosphate,3'-diphosphate pyrophosphatase: MTP04_10920.
Guanosine 3',5'-bis(diphosphate) <=> GDP. Guanosine 3',5'-bis(diphosphate) + H2O <=> GDP + Diphosphate (R00336, EC 3.1.7.2). Catalysed by GTP diphosphokinase / guanosine-3',5'-bis(diphosphate) 3'-diphosphatase: relA.
ITP => IDP. ITP + H2O <=> IDP + Orthophosphate (R00719, EC 3.6.1.73). Catalysed by inosine/xanthosine triphosphatase: MTP04_27650.
IDP <=> ITP. ATP + IDP <=> ADP + ITP (R00722, EC 2.7.4.6). Catalysed by nucleoside-diphosphate kinase: ndk.
ITP => IMP. ITP + H2O <=> IMP + Diphosphate (R00720, EC 3.6.1.66). Catalysed by XTP/dITP diphosphohydrolase: MTP04_26320.
ADP-ribose => D-Ribose 5-phosphate. ADP-ribose + H2O <=> AMP + D-Ribose 5-phosphate (R01054, EC 3.6.1.13, 3.6.1.-). Catalysed by ADP-ribose diphosphatase: nudF (MTP04_14570).
alpha-D-Ribose 1-phosphate <=> D-Ribose 5-phosphate (R01057, EC 5.4.2.2, 5.4.2.7). Catalysed by phosphoglucomutase: MTP04_09760; phosphopentomutase: deoB (MTP04_14620).
XTP => Xanthosine 5'-phosphate. XTP + H2O <=> Xanthosine 5'-phosphate + Diphosphate (R02720, EC 3.6.1.66). Catalysed by XTP/dITP diphosphohydrolase: MTP04_26320.
dIDP <=> dITP. ATP + dIDP <=> ADP + dITP (R03530, EC 2.7.4.6). Catalysed by nucleoside-diphosphate kinase: ndk.
dITP => 2'-Deoxyinosine 5'-phosphate. dITP + H2O <=> 2'-Deoxyinosine 5'-phosphate + Diphosphate (R03531, EC 3.6.1.66). Catalysed by XTP/dITP diphosphohydrolase: MTP04_26320.
2',3'-Cyclic AMP => 3'-AMP. 2',3'-Cyclic AMP + H2O <=> 3'-AMP (R03537, EC 3.1.4.16). Catalysed by 2',3'-cyclic-nucleotide 2'-phosphodiesterase: ymdB (MTP04_13650).
2',3'-Cyclic GMP => Guanosine 3'-phosphate. 2',3'-Cyclic GMP + H2O <=> Guanosine 3'-phosphate (R05135, EC 3.1.4.16). Catalysed by 2',3'-cyclic-nucleotide 2'-phosphodiesterase: ymdB.

## Modules complete in this genome
De novo purine biosynthesis, PRPP + glutamine => IMP (M00048)
Adenine ribonucleotide biosynthesis, IMP => ADP,ATP (M00049)
Guanine ribonucleotide biosynthesis, IMP => GDP,GTP (M00050)
Deoxyribonucleotide biosynthesis, ADP/GDP/CDP/UDP => dATP/dGTP/dCTP/dUTP (M00053)
PRPP biosynthesis, ribose-5P => PRPP (M00005)
